Model Exported from COBRA Toolbox (hongzhonglu/yeast_GEM_multi_omics_analysis): Terpenoid backbone biosynthesis
Organism: Saccharomyces cerevisiae S288C
10 reactions and 10 genes.

1. hydroxymethylglutaryl CoA reductase
   3-hydroxy-3-methylglutaryl-CoA + 2 H+ + 2 NADPH -> (R)-mevalonate + CoA + 2 NADP(+)  (cytoplasm)
   Genes: HMG2 [YLR450W] or HMG1 [YML075C]
   Note: alternative MetaNetX ID MNXR100659 (PR #220)

2. mevalonate kinase (ctp)
   (R)-mevalonate + CTP -> (R)-5-phosphomevalonic acid + CDP + H+  (cytoplasm)
   Genes: ERG12 [YMR208W]

3. phosphomevalonate kinase
   (R)-5-phosphomevalonic acid + ATP -> (R)-5-diphosphomevalonic acid + ADP  (cytoplasm)
   Genes: ERG8 [YMR220W]

4. mevalonate pyrophoshate decarboxylase
   (R)-5-diphosphomevalonic acid + ATP -> ADP + CO2 + isopentenyl diphosphate + phosphate  (cytoplasm)
   Genes: MVD1 [YNR043W]

5. dimethylallyltranstransferase
   isopentenyl diphosphate + prenyl diphosphate(3-) -> diphosphate + geranyl diphosphate  (cytoplasm)
   Genes: ERG20 [YJL167W]

6. geranyltranstransferase
   geranyl diphosphate + isopentenyl diphosphate -> farnesyl diphosphate + diphosphate  (cytoplasm)
   Genes: ERG20 [YJL167W]

7. farnesyltranstransferase
   farnesyl diphosphate + isopentenyl diphosphate -> geranylgeranyl diphosphate + diphosphate  (cytoplasm)
   Genes: BTS1 [YPL069C]

8. isopentenyl-diphosphate D-isomerase
   isopentenyl diphosphate <-> prenyl diphosphate(3-)  (cytoplasm)
   Genes: IDI1 [YPL117C]

9. hydroxymethylglutaryl CoA synthase
   acetoacetyl-CoA + acetyl-CoA + H2O -> 3-hydroxy-3-methylglutaryl-CoA + CoA + H+  (cytoplasm)
   Genes: ERG13 [YML126C]

10. S-Adenosyl-L-methionine:protein-C-terminal-S-farnesyl-L-cysteine O-methyltransferase
   S-adenosyl-L-methionine + Protein C-terminal S-farnesyl-L-cysteine <-> S-adenosyl-L-homocysteine + Protein C-terminal S-farnesyl-L-cysteine methyl ester  (cytoplasm)
   Genes: STE14 [YDR410C]
   Note: added after new annotation (PR #142)